Inorganic Ion Transport and Metabolism in Nitrosomonas europaea
Subsystem of iGC535_Pyruvate (abzuniga22/gem3), a genome-scale metabolic model of Nitrosomonas europaea. It holds 40 reactions and 28 genes.

reaction | equation | compartment | EC | gene rule | PMID
O2 transport via diffusion (periplasm) | O2 [periplasm] ⇌ O2 [cytosol] | several | - | none (spontaneous) | -
Copper (Cu +1) ABC transporter (periplasm) | ATP [cytosol] + H2O [cytosol] + Cu+ [cytosol] → ADP [cytosol] + H+ [cytosol] + Phosphate [cytosol] + Cu+ [periplasm] | several | 3.6.3.54 | ALW85_RS06320 | -
Ferroxidase | O2 + 4 H+ + 4 Fe2+ → 2 H2O + 4 Fe3+ | periplasm | 1.16.3.1 | ALW85_RS04515 | -
Iron (III) transport via ABC system (periplasm to cytoplasm) | ATP [cytosol] + H2O [cytosol] + Fe3+ [periplasm] → ADP [cytosol] + H+ [cytosol] + Phosphate [cytosol] + Fe3+ [cytosol] | several | 3.6.3.30 | ALW85_RS05365 and ALW85_RS05370 and ALW85_RS03035 | -
Molybdate transport via ABC system (periplasm) | ATP [cytosol] + H2O [cytosol] + Molybdate [periplasm] → ADP [cytosol] + H+ [cytosol] + Molybdate [cytosol] + Phosphate [cytosol] | several | 3.6.3.29 | ALW85_RS03035 and ALW85_RS03045 and ALW85_RS03040 and ALW85_RS03065 | -
Phosphate transport via ABC system (uptake, periplasm) | ATP [cytosol] + H2O [cytosol] + Phosphate [periplasm] → ADP [cytosol] + H+ [cytosol] + 2 Phosphate [cytosol] | several | 3.6.3.27 | ALW85_RS05215 and ALW85_RS05220 and ALW85_RS05210 and ALW85_RS02805 | -
Selenatenate transport via ABC system (periplasm) | ATP [cytosol] + H2O [cytosol] + Selenate [periplasm] → ADP [cytosol] + H+ [cytosol] + Phosphate [cytosol] + Selenate [cytosol] | several | - | ALW85_RS03040 and ALW85_RS03035 and ALW85_RS03065 and ALW85_RS03045 | -
Selenite ABC transporter (periplasm) | ATP [cytosol] + H2O [cytosol] + Selenite [periplasm] → ADP [cytosol] + H+ [cytosol] + Phosphate [cytosol] + Selenite [cytosol] | several | - | ALW85_RS03040 and ALW85_RS03035 and ALW85_RS03065 and ALW85_RS03045 | -
Sulfate transport via ABC system (periplasm) | ATP [cytosol] + H2O [cytosol] + Sulfate [periplasm] → ADP [cytosol] + H+ [cytosol] + Phosphate [cytosol] + Sulfate [cytosol] | several | 3.6.3.25 | ALW85_RS03035 | -
Thiosulfate transport via ABC system (periplasm) | ATP [cytosol] + H2O [cytosol] + Thiosulfate [periplasm] → ADP [cytosol] + H+ [cytosol] + Phosphate [cytosol] + Thiosulfate [cytosol] | several | 3.6.3.25 | ALW85_RS03035 | -
Cadmium (Cd+2) transport out via proton antiport (periplasm) | H+ [periplasm] + Cadmium [cytosol] → H+ [cytosol] + Cadmium [periplasm] | several | - | ALW85_RS04350 | -
Ammonia reversible transport (periplasm) | Ammonium [periplasm] ⇌ Ammonium [cytosol] | several | - | ALW85_RS02365 | -
NO transport (diffusion) | Nitric oxide [periplasm] ⇌ Nitric oxide [cytosol] | several | - | - | -
Nitrious oxide transport (diffusion) | Nitrous oxide [periplasm] ⇌ Nitrous oxide [cytosol] | several | - | - | -
Hydroxylamine transport (diffusion) | Hydroxylamine [cytosol] ⇌ Hydroxylamine [periplasm] | several | - | - | -
Iron (II) transport via ABC system (periplasm) | ATP [cytosol] + H2O [cytosol] + Fe2+ [periplasm] → ADP [cytosol] + Fe2+ [cytosol] + H+ [cytosol] + Phosphate [cytosol] | several | - | ALW85_RS09740 | -
Magnesium (Mg+2) ABC transporter (ubtake, periplasm) | ATP [cytosol] + H2O [cytosol] + Magnesium [periplasm] → ADP [cytosol] + H+ [cytosol] + Magnesium [cytosol] + Phosphate [cytosol] | several | 3.6.3.2 | ALW85_RS03245 | -
Magnesium (Mg+2) transport in/out via proton antiport (periplasm) | 2 H+ [cytosol] + Magnesium [periplasm] ⇌ Magnesium [cytosol] + 2 H+ [periplasm] | several | - | - | -
Cadmium (Cd+2) ABC transporter (periplasm) | ATP [cytosol] + H2O [cytosol] + Cadmium [cytosol] → ADP [cytosol] + H+ [cytosol] + Phosphate [cytosol] + Cadmium [periplasm] | several | 3.6.3.3, 3.6.3.46 | ALW85_RS06320 | -
Sodium transport out via proton antiport (cytoplasm to periplasm) | Sodium [cytosol] + H+ [periplasm] → H+ [cytosol] + Sodium [periplasm] | several | - | ALW85_RS03160 | -
Sulfate transport in via proton symport (periplasm to cytoplasm) | H+ [periplasm] + Sulfate [periplasm] → H+ [cytosol] + Sulfate [cytosol] | several | - | - | -
Calcium / sodium antiporter (1:1) | Calcium [cytosol] + Sodium [periplasm] ⇌ Sodium [cytosol] + Calcium [periplasm] | several | - | - | -
Iron (+2) transport in via permease (no H+) | Fe2+ [periplasm] → Fe2+ [cytosol] | several | - | - | -
Magnesium (+2) transport in via diffusion | Magnesium [periplasm] → Magnesium [cytosol] | several | - | ALW85_RS08525 | -
Chloride transport out via proton antiport (2:1) (periplasm) | H+ [cytosol] + 2 Chloride [periplasm] → 2 Chloride [cytosol] + H+ [periplasm] | several | - | - | -
Phosphate reversible transport via symport (periplasm) | H+ [periplasm] + Phosphate [periplasm] → H+ [cytosol] + Phosphate [cytosol] | several | - | ALW85_RS08520 | -
Potassium transport in via proton symport (periplasm) | H+ [periplasm] + Potassium [periplasm] → H+ [cytosol] + Potassium [cytosol] | several | - | ALW85_RS09560 and ALW85_RS09565 | -
Potassium transport out via proton antiport (periplasm) | Potassium [cytosol] + H+ [periplasm] → H+ [cytosol] + Potassium [periplasm] | several | - | ALW85_RS09900 and ALW85_RS09905 and ALW85_RS09910 and ALW85_RS09915 and ALW85_RS09920 and ALW85_RS09925 | -
Potassium ABC transporter (periplasm) | ATP [cytosol] + H2O [cytosol] + Potassium [periplasm] → ADP [cytosol] + H+ [cytosol] + Potassium [cytosol] + Phosphate [cytosol] | several | 3.6.3.10, 3.6.3.12 | ALW85_RS06320 | -
Cobalt (Co+2) transport out via proton antiport (periplasm) | Co2+ [cytosol] + H+ [periplasm] → H+ [cytosol] + Co2+ [periplasm] | several | - | ALW85_RS04350 | -
Cobalt transport in via permease (no H+) | Co2+ [periplasm] → Co2+ [cytosol] | several | - | - | -
Cobalt (Co+2) ABC transporter (periplasm) | ATP [cytosol] + Co2+ [cytosol] + H2O [cytosol] → ADP [cytosol] + H+ [cytosol] + Phosphate [cytosol] + Co2+ [periplasm] | several | - | ALW85_RS06320 | -
Manganese (Mn+2) transport out via proton antiport (periplasm) | Manganese [cytosol] + H+ [periplasm] → H+ [cytosol] + Manganese [periplasm] | several | - | ALW85_RS04350 | -
Manganese transport in via permease (no H+) | Manganese [periplasm] → Manganese [cytosol] | several | - | - | -
Zinc (Zn+2) transport out via proton antiport (periplasm) | Zinc [cytosol] + H+ [periplasm] → H+ [cytosol] + Zinc [periplasm] | several | - | ALW85_RS04350 | -
Zinc (Zn+2) transport via ABC system (periplasm) | ATP [cytosol] + H2O [cytosol] + Zinc [periplasm] → ADP [cytosol] + H+ [cytosol] + Phosphate [cytosol] + Zinc [cytosol] | several | 3.6.3.5 | ALW85_RS03840 | -
Zinc (Zn+2) ABC transporter, efflux (periplasm) | ATP [cytosol] + H2O [cytosol] + Zinc [cytosol] → ADP [cytosol] + H+ [cytosol] + Phosphate [cytosol] + Zinc [periplasm] | several | 3.6.3.5 | ALW85_RS06320 | -
Zinc transport in via permease (no H+) | Zinc [periplasm] → Zinc [cytosol] | several | - | - | -
Copper (Cu+2) ABC transporter (periplasm) | ATP [cytosol] + Copper [cytosol] + H2O [cytosol] → ADP [cytosol] + H+ [cytosol] + Phosphate [cytosol] + Copper [periplasm] | several | 3.6.3, 3.6.3.4 | ALW85_RS06320 | -
Copper transport in via permease (no H+) | Copper [periplasm] → Copper [cytosol] | several | - | - | -